AGORA2 Escherichia coli KTE133: Zeatin biosynthesis
Organism: Escherichia coli KTE133
3 reactions and 4 genes.

1. 2-Isopentenyl-diphosphate:ATP delta2-isopentenyltransferase (2IPDPIPT)
   ATP + Dimethylallyl diphosphate + H+ <=> Isopentenyladenosine-5-triphosphate + Diphosphate  (cytosol)
   Genes: WP_000764750.1 or WIW_RS06935

2. O-Acetyl-L-serine acetate-lyase (adding N6-substituted adenine) (ASAL)
   O-Acetyl-L-serine + trans-Zeatin <=> Acetate + H+ + Lupinate  (cytosol)
   Genes: WP_001082216.1 or WP_001109185.1

3. 2-Isopentenyl-diphosphate:ADP delta2-isopentenyltransferase (IPDPIPT)
   ADP + Dimethylallyl diphosphate + H+ <=> Isopnetenyladenosine-5-diphosphate + Diphosphate  (cytosol)
   Genes: WP_000764750.1 or WIW_RS06935